Reactions with no subsystem in an organism or community that the file does not name
Subsystem of SRR9220704.asm1 (Gibbons-Lab/2021_microbiome_course_data), a genome-scale metabolic model of an organism or community that the file does not name. It holds 54 reactions and 49 genes.

1. Aryl alcohol dehydrogenase (AALDH)
   NADH + Phenylacetaldehyde <-> NAD+ + Phenylethyl alcohol  (cytosol)
   Genes: k141_157_10

2. Acyl-CoA dehydrogenase (decanoyl-CoA) (ACOAD4), EC 1.3.99.3
   Decanoyl-CoA (n-C10:0CoA) + NAD+ -> Trans-Dec-2-enoyl-CoA + H+ + NADH  (cytosol)
   Genes: k141_261_80
   MetaNetX MNXR95311

3. Acyl-CoA dehydrogenase (dodecanoyl-CoA) (ACOAD5)
   Dodecanoyl-CoA (n-C12:0CoA) + NAD+ -> Trans-Dodec-2-enoyl-CoA + H+ + NADH  (cytosol)
   Genes: k141_261_80
   Rhea 45408, 45409; MetaNetX MNXR95313

4. Aconitase I (ACONTa_1)
   Citrate <-> Cis-Aconitate + H2O  (cytosol)
   Genes: k141_277_19

5. Aconitase II (ACONTb_1)
   Cis-Aconitate + H2O <-> Isocitrate  (cytosol)
   Genes: k141_277_19

6. Phosphoadenylyl selenate reductase  thioredoxin (ADSELR)
   3'-Phosphoadenylylselenate + Reduced thioredoxin -> 2 H+ + Adenosine 3',5'-bisphosphate + Selenite + Oxidized thioredoxin  (cytosol)
   Genes: k141_275_16 or k141_281_63 or k141_90_16

7. Phosphoribosylaminoimidazole carboxylase (AIRCra)
   5-amino-1-(5-phospho-D-ribosyl)imidazole + ATP + CO2 + H2O -> 5-Carboxyamino-1-(5-phospho-D-ribosyl)imidazole + ADP + 2 H+ + Phosphate  (cytosol)
   Genes: k141_108_11

8. Phosphoribosylaminoimidazole carboxymutase (AIRCrb)
   5-Carboxyamino-1-(5-phospho-D-ribosyl)imidazole -> 5-amino-1-(5-phospho-D-ribosyl)imidazole-4-carboxylate  (cytosol)
   Genes: k141_108_10

9. Anthranilate synthase (NH3) (ANSN)
   Chorismate + Ammonia -> Anthranilate + H2O + Pyruvate  (cytosol)
   Genes: k141_102_121 and k141_180_23

10. Pyruvate acetaldehydetransferase (decarboxylating) (ACLSa_1)
   2 H+ + Pyruvate + Thiamine diphosphate -> 2-(alpha-Hydroxyethyl)thiamine diphosphate + CO2  (cytosol)
   Genes: k141_160_3 and k141_22_33 and k141_22_34

11. 2-aceto-2-hydroxybutanoate synthase (ACHBS2)
   2-(alpha-Hydroxyethyl)thiamine diphosphate + 2-Oxobutanoate -> (S)-2-Aceto-2-hydroxybutanoate + H+ + Thiamine diphosphate  (cytosol)
   Genes: k141_160_3 and k141_22_33 and k141_22_34

12. PDC
   2-(alpha-Hydroxyethyl)thiamine diphosphate <-> Acetaldehyde + Thiamine diphosphate  (cytosol)

13. Biomass reaction (Growth)
   0.000223 10-Formyltetrahydrofolate + 0.513689 L-Alanine + 0.000223 S-Adenosyl-L-methionine + 0.295792 L-Arginine + 0.241055 L-Asparagine + 0.241055 L-Aspartate + 54.1248 ATP + 0.005205 Calcium + 0.005205 Chloride + 0.000576 CoA + 0.0001 Co2+ + 0.133508 CTP + 0.000709 Copper + 0.09158 L-Cysteine + 0.026166 DATP + 0.027017 DCTP + 0.027017 DGTP + 0.026166 DTTP + 0.000223 FAD + 0.006715 Fe2+ + 0.007808 Iron (Fe3+) + 0.26316 L-Glutamine + 0.26316 L-Glutamate + 0.612638 Glycine + 0.215096 GTP + 48.6015 H2O + 0.094738 L-Histidine + 0.290529 L-Isoleucine + 0.195193 Potassium + 0.450531 L-Leucine + 0.343161 L-Lysine + 0.153686 L-Methionine + 0.008675 Magnesium + 0.000223 5,10-Methylenetetrahydrofolate + 0.000691 Manganese + 0.0001 Menaquinol 8 + 0.001831 NAD+ + 0.000447 NADP+ + 0.185265 L-Phenylalanine + 0.221055 L-Proline + 0.000223 Pyridoxal 5'-phosphate + 0.000223 Riboflavin C17H20N4O6 + 0.215792 L-Serine + 0.004338 Sulfate + 0.000223 5,6,7,8-Tetrahydrofolate + 0.000223 Thiamine diphosphate + 0.253687 L-Threonine + 0.056843 L-Tryptophan + 0.137896 L-Tyrosine + 0.1 Undecaprenyl-diphospho-N-acetylmuramoyl-(N-acetylglucosamine)-L-ala-D-glu-meso-2,6-diaminopimeloyl-D-ala-D-ala + 0.144104 UTP + 0.423162 L-Valine + 0.000341 Zinc -> 53.95 ADP + 53.95 H+ + 53.9457 Phosphate + 0.773903 Diphosphate  (cytosol)

14. Acetolactate synthase (ACLSb_1)
   2-(alpha-Hydroxyethyl)thiamine diphosphate + Pyruvate -> (S)-2-Acetolactate + H+ + Thiamine diphosphate  (cytosol)
   Genes: k141_160_3 and k141_22_33 and k141_22_34

15. L-alanine dehydrogenase (ALAD_L2)
   2 H+ + NADH + Ammonia + Pyruvate -> L-Alanine + H2O + NAD+  (cytosol)
   Genes: k141_133_9

16. L-asparaginase (ASNN_1)
   L-Asparagine + H2O -> L-Aspartate + H+ + Ammonia  (cytosol)
   Genes: k141_203_51

17. L-aspartate oxidase (deaminating; oxaloacetate) (ASPO5_2)
   L-Aspartate + H2O + O2 -> Hydrogen peroxide + H+ + Ammonia + Oxaloacetate  (cytosol)
   Genes: k141_281_55

18. Catalase  periplasm (CATpp)
   2 Hydrogen peroxide -> 2 H2O + O2  (periplasm)
   Genes: k141_102_41

19. Carbamate kinase (CBMK4)
   ATP + CO2 + Ammonia -> ADP + Carbamoyl phosphate + H+  (cytosol)
   Genes: k141_108_12

20. CTP synthase (NH3) (CTPS1_2)
   ATP + Ammonia + UTP -> ADP + CTP + H+ + Phosphate  (cytosol)
   Genes: k141_269_96

21. Dihydromonapterin reductase (DHMPTRx)
   Dihydromonapterin + H+ + NADH -> NAD+ + Tetrahydromonapterin  (cytosol)
   Genes: k141_152_4

22. Diaminohydroxyphosphoribosylaminopyrimidine deaminase (DHPPDA_2)
   2 5 Diamino 6 hydroxy 4 5 phosphoribosylamino pyrimidine + H2O -> 5-Amino-6-(5'-phosphoribosylamino)uracil + Ammonia  (cytosol)
   Genes: k141_41_33

23. FGFT
   N2-Formyl-N1-(5-phospho-D-ribosyl)glycinamide + 2 H+ + 5,6,7,8-Tetrahydrofolate -> N1-(5-Phospho-D-ribosyl)glycinamide + H2O + 5,10-Methenyltetrahydrofolate  (cytosol)
   Genes: k141_141_43 or k141_173_31

24. Flavodoxin reductase (NADPH) (FLDR), EC 1.19.1.1
   Flavodoxin (oxidized) - obsolete + H+ + NADPH -> Flavodoxin (reduced) - obsolete + NADP+  (cytosol)
   Genes: (k141_115_30 and k141_7_26) or (k141_228_38 and k141_7_26)
   KEGG R11485; MetaNetX MNXR99598

25. Carboxylic acid dissociation (H2CO3D2)
   H+ + Bicarbonate <-> Carbonic acid  (cytosol)
   Genes: none (spontaneous)
   MetaNetX MNXR138494

26. Histidinol dehydrogenase (HISTDa_1)
   L-Histidinol + NAD+ -> 2 H+ + L-Histidinal + NADH  (cytosol)
   Genes: k141_168_71

27. Histidinal dehydrogenase (HISTDb_1)
   H2O + L-Histidinal + NAD+ -> H+ + L-Histidine + NADH  (cytosol)
   Genes: k141_168_71

28. Hydroxymethylbilane synthase (HMBS_1)
   H2O + 4 Porphobilinogen -> 4 H+ + Hydroxymethylbilane + 4 Ammonia  (cytosol)
   Genes: k141_90_38

29. Malolactic enzyme (MALLAC)
   H+ + L-Malate -> CO2 + L-Lactate  (cytosol)
   Genes: k141_157_11

30. 2C-methyl-D-erythritol 2,4 cyclodiphosphate dehydratase (FRDX) (MECDPDH3_syn)
   2-C-methyl-D-erythritol 2,4-cyclodiphosphate + 2 Reduced ferredoxin + H+ -> 2 Oxidized ferredoxin + 1-hydroxy-2-methyl-2-(E)-butenyl 4-diphosphate + H2O  (cytosol)
   Genes: k141_141_62

31. NADH peroxidase (NADHPO), EC 1.11.1.1
   Hydrogen peroxide + H+ + NADH -> 2 H2O + NAD+  (cytosol)
   Genes: k141_86_50 or (k141_175_21 and k141_175_22)
   Rhea 18509, 18510; KEGG R00090; MetaNetX MNXR101879

32. NADH oxidase (NOX), EC 1.6.3.1, 1.6.3.3
   H+ + NADH + O2 -> Hydrogen peroxide + NAD+  (cytosol)
   Genes: k141_175_21 or k141_252_2 or k141_86_50
   Rhea 11264, 11265; KEGG R07171; MetaNetX MNXR102010

33. Phosphonate hydrogenase (periplasm) (PPTHpp)
   H2O + Phosphonate -> Hydrogen + Phosphate  (periplasm)
   Genes: k141_266_35
   Rhea 29451, 29452; MetaNetX MNXR103149

34. Prenyl transferase (PREN)
   Farnesyl diphosphate + 4 Isopentenyl diphosphate -> All-trans-Heptaprenyl diphosphate + 4 Diphosphate  (cytosol)
   Genes: k141_87_36

35. L-threonine deaminase (THRD_L_1)
   L-Threonine -> 2-Oxobutanoate + H+ + Ammonia  (cytosol)
   Genes: k141_90_8

36. Thymidine kinase GTPThymidine (TMDK2)
   GTP + Thymidine -> DTMP + GDP + H+  (cytosol)
   Genes: k141_43_1

37. Tryptophan synthase (TRPS3_1)
   C'-(3-Indolyl)-glycerol 3-phosphate -> Glyceraldehyde 3-phosphate + Indole  (cytosol)
   Genes: k141_208_3 and k141_208_4

38. Tryptophan synthase (TRPS2_1)
   Indole + L-Serine <-> H2O + L-Tryptophan  (cytosol)
   Genes: k141_208_3 and k141_208_4

39. Aromatic amino acid aminotransferase phenylalanine (araphe3)
   Indolepyruvate + L-Phenylalanine <-> Phenylpyruvate + L-Tryptophan  (cytosol)
   Genes: k141_175_27

40. Aromatic amino acid aminotransferase phenylalanine (araphe1)
   4-Methyl-2-oxopentanoate + L-Phenylalanine <-> L-Leucine + Phenylpyruvate  (cytosol)
   Genes: k141_175_27

41. Aromatic amino acid aminotransferase tryptophan (aratry1)
   4-Methyl-2-oxopentanoate + L-Tryptophan <-> Indolepyruvate + L-Leucine  (cytosol)
   Genes: k141_175_27

42. Aromatic amino acid aminotransferase tryptophan (aratry2)
   (S)-3-Methyl-2-oxopentanoate + L-Tryptophan <-> L-Isoleucine + Indolepyruvate  (cytosol)
   Genes: k141_175_27

43. Aromatic amino acid aminotransferase phenylalanine (araphe2)
   (S)-3-Methyl-2-oxopentanoate + L-Phenylalanine <-> L-Isoleucine + Phenylpyruvate  (cytosol)
   Genes: k141_175_27

44. Aromatic amino acid aminotransferase tyrosine (aratyr2)
   (S)-3-Methyl-2-oxopentanoate + L-Tyrosine <-> 3-(4-Hydroxyphenyl)pyruvate + L-Isoleucine  (cytosol)
   Genes: k141_175_27

45. Aromatic amino acid aminotransferase tyrosine (aratyr1)
   4-Methyl-2-oxopentanoate + L-Tyrosine <-> 3-(4-Hydroxyphenyl)pyruvate + L-Leucine  (cytosol)
   Genes: k141_175_27

46. Aromatic amino acid aminotransferase tyrosine (aratyr3)
   Phenylpyruvate + L-Tyrosine <-> 3-(4-Hydroxyphenyl)pyruvate + L-Phenylalanine  (cytosol)
   Genes: k141_175_27

47. Aromatic amino acid aminotransferase tyrosine (aratyr4)
   Indolepyruvate + L-Tyrosine <-> 3-(4-Hydroxyphenyl)pyruvate + L-Tryptophan  (cytosol)
   Genes: k141_175_27

48. Phosphoadenylyl selenate reductase  glutaredoxin (ADSELR2)
   3'-Phosphoadenylylselenate + Glutaredoxin (reduced) -> Glutaredoxin (oxidized) + 2 H+ + Adenosine 3',5'-bisphosphate + Selenite  (cytosol)
   Genes: k141_260_53

49. Glutaredoxin reductase (GRXR), EC 1.8.4.2
   Glutaredoxin (oxidized) + 2 Reduced glutathione -> Glutaredoxin (reduced) + Oxidized glutathione  (cytosol)
   Genes: k141_202_81 or k141_203_28 or k141_204_41 or k141_260_53
   MetaNetX MNXR100431

50. Glutamine synthetase (GLNS_1)
   ATP + L-Glutamate + Ammonia -> ADP + L-Glutamine + Phosphate  (cytosol)
   Genes: k141_236_29

51. Glutaminase (GLUN_1)
   L-Glutamine + H2O -> L-Glutamate + H+ + Ammonia  (cytosol)
   Genes: k141_98_15

52. Glutamyl tRNA synthetase (GLUTRS_2)
   ATP + L-Glutamate + TRNA (Glu) -> AMP + L-Glutamyl-tRNA(Glu) + Diphosphate  (cytosol)
   Genes: k141_270_1

53. Glycine oxidoreductase (NADH) (GOR1)
   Glyoxylate + 2 H+ + NADH + Ammonia -> Glycine + H2O + NAD+  (cytosol)
   Genes: k141_133_9

54. Glycine oxidase (GOX)
   Glycine + H2O + O2 -> Glyoxylate + Hydrogen peroxide + H+ + Ammonia  (cytosol)
   Genes: k141_147_11

Genes: k141_157_10, k141_160_3, k141_22_33, k141_22_34, k141_261_80, k141_277_19, k141_275_16, k141_281_63, k141_90_16, k141_260_53, k141_108_11, k141_108_10, k141_133_9, k141_102_121, k141_180_23, k141_203_51, k141_281_55, k141_102_41, k141_108_12, k141_269_96, k141_152_4, k141_41_33, k141_141_43, k141_173_31, k141_115_30, k141_7_26, k141_228_38, k141_236_29, k141_98_15, k141_270_1, k141_147_11, k141_202_81, k141_203_28, k141_204_41, k141_168_71, k141_90_38, k141_157_11, k141_141_62, k141_86_50, k141_175_21, k141_175_22, k141_252_2, k141_266_35, k141_87_36, k141_90_8, k141_43_1, k141_208_3, k141_208_4, k141_175_27